Alternate Carbon Metabolism in Escherichia coli str. K-12 substr. MG1655 (part 2 of 2)
Subsystem of eciML1515-isozyme (HanhanXioyoge/ECOMAP), a genome-scale metabolic model of Escherichia coli str. K-12 substr. MG1655. It holds 242 reactions and 166 genes.
The model file names no subsystems; reactions are grouped by the subsystem or pathway that their identifiers have in BiGG, VMH, KEGG or MetaCyc, so a group may be only a fragment of its pathway.

- Curcumin + H+ + NADPH + 3.57609 prot_pool => Dihydrocurcumin + NADP+ in the cytosol. NADPH-dependent curcumin reductase, encoded by curA.
- Dihydrocurcumin + H+ + NADPH + 3.60408 prot_pool => NADP+ + Tetrahydrocurcumin in the cytosol. NADPH-dependent dihydrocurcumin reductase, encoded by curA.
- 2,3-diaminopropionate + H2O + 0.205385 prot_pool => 2 Ammonium + Pyruvate in the cytosol. 2,3-diaminopropionate amonnia lyase (EC 4.3.1.15), encoded by ygeX.
- Diacetylchitobiose-6-phosphate + H2O + 0.261525 prot_pool => Acetate + N-monoacetylchitobiose 6'-phosphate in the cytosol. Chito-oligosaccharide mono-deacetylase, encoded by chbG.
- H2O + N-monoacetylchitobiose 6'-phosphate + 0.0697501 prot_pool => N-Acetyl-D-glucosamine 6-phosphate + D-Glucosamine in the cytosol. Monoacetylchitobiose-6-phosphate hydrolase, encoded by chbF.
- 6,7-Dihydropteridine + 3 H+ + NADPH + 0.738463 prot_pool => NADP+ + 5,6,7,8-tetrahydropteridine in the cytosol. Dihydropteridine reductase (EC 1.5.1.34), encoded by nfsB.
- 6,7-Dihydropteridine + 3 H+ + NADH + 0.965508 prot_pool => NAD+ + 5,6,7,8-tetrahydropteridine in the cytosol. Dihydropteridine reductase (NADH) (EC 1.5.1.34), encoded by nfsB.
- 2,5-diketo-D-gluconate + H+ + NADH + 1.29371e-05 prot_pool => 5-Dehydro-D-gluconate + NAD+ in the cytosol. 2,5-diketo-D-gluconate reductase (NADH), encoded by ghrB.
- 2,5-diketo-D-gluconate + H+ + NADPH + 1.29371e-05 prot_pool => 5-Dehydro-D-gluconate + NADP+ in the cytosol. 2,5-diketo-D-gluconate reductase (NADPH) (EC 1.1.1.215), encoded by ghrB.
- 2,3-Dioxo-L-gulonate + H+ + NADH + 0.192523 prot_pool => 3-Dehydro-L-gulonate + NAD+ in the cytosol. 2,3 dioxo-L-gulonate reductase (EC 1.1.1.130), encoded by yiaK.
- 3-Dehydro-L-gulonate + ATP + 0.973844 prot_pool => 3-keto-L-gulonate-6-phosphate + ADP + H+ in the cytosol. 3-keto-L-gulonate kinase (EC 2.7.1.53), encoded by lyxK.
- D-tartrate + 0.0145181 prot_pool => H2O + Oxaloacetate in the cytosol. D(-)-tartrate dehydratase (EC 4.2.1.81), encoded by fumB.
- ATP + D-Fructose 1-phosphate + 0.159603 prot_pool => ADP + D-Fructose 1,6-bisphosphate + H+ in the cytosol. Fructose-1-phosphate kinase (EC 2.7.1.56), encoded by fruK.
- Glycerol 2-phosphate + H2O + 37.0554 prot_pool => Glycerol + Phosphate in the cytosol. Glycerol-2-phosphate phosphatase (EC 3.1.3.19), encoded by suhB.
- Glycerol + NAD+ + 0.547841 prot_pool => Dihydroxyacetone + H+ + NADH in the cytosol. Glycerol dehydrogenase (EC 1.1.1.6), encoded by gldA.
- ATP + Glycerol + 0.0031877 prot_pool => ADP + Glycerol 3-phosphate + H+ in the cytosol. Glycerol kinase (EC 2.7.1.30), encoded by glpK.
- D-Galactarate + 0.712146 prot_pool => 5-Dehydro-4-deoxy-D-glucarate + H2O in the cytosol. Galactarate dehydratase (EC 4.2.1.42), encoded by garD.
- 5-Dehydro-4-deoxy-D-glucarate + 0.0170172 prot_pool => 2-Hydroxy-3-oxopropanoate + Pyruvate in the cytosol. 5-dehydro-4-deoxyglucarate aldolase (EC 4.1.2.20), encoded by garL.
- 2-Hydroxy-3-oxopropanoate + 0.000591235 prot_pool => Hydroxypyruvate in the cytosol. Hydroxypyruvate isomerase (reversible) (EC 5.3.1.22), encoded by hyi.
- Hydroxypyruvate + 0.000591235 prot_pool => 2-Hydroxy-3-oxopropanoate in the cytosol. Hydroxypyruvate isomerase (EC 5.3.1.22), encoded by hyi.
- L-Galactonate + NAD+ + 0.611927 prot_pool => H+ + NADH + D-Tagaturonate in the cytosol. L-galactonate oxidoreductase (EC 1.1.1.), encoded by lgoD.
- D-Tagaturonate + 0.0765122 prot_pool => D-Galacturonate in the cytosol. Glucuronate isomerase (D-galacturonate) (reversible) (EC 5.3.1.12), encoded by uxaC.
- D-Galacturonate + 6.2485 prot_pool => D-Tagaturonate in the cytosol. Glucuronate isomerase (D-galacturonate) (EC 5.3.1.12), encoded by uxaC.
- H+ + NADH + D-Tagaturonate + 0.508814 prot_pool => D-Altronate + NAD+ in the cytosol. Tagaturonate reductase (reversible) (EC 1.1.1.58), encoded by uxaB.
- D-Altronate + 1.25663 prot_pool => 2-Dehydro-3-deoxy-D-gluconate + H2O in the cytosol. Altronate hydrolase (EC 4.2.1.7), encoded by uxaA.
- 2-Dehydro-3-deoxy-D-gluconate + ATP + 0.155163 prot_pool => 2-Dehydro-3-deoxy-D-gluconate 6-phosphate + ADP + H+ in the cytosol. 2-dehydro-3-deoxygluconokinase (EC 2.7.1.45, 2.7.1.178), encoded by kdgK.
- D-Altronate + NAD+ + 0.68125 prot_pool => H+ + NADH + D-Tagaturonate in the cytosol. Tagaturonate reductase (EC 1.1.1.58), encoded by uxaB.
- D-Galactonate + 10.937 prot_pool => 2-Dehydro-3-deoxy-D-galactonate + H2O in the cytosol. Galactonate dehydratase (EC 4.2.1.140, 4.2.1.6), encoded by dgoD.
- 2-Dehydro-3-deoxy-D-galactonate + ATP + 1.61389 prot_pool => 2-Dehydro-3-deoxy-D-galactonate 6-phosphate + ADP + H+ in the cytosol. 2-dehydro-3-deoxygalactonokinase (EC 2.7.1.58, 2.7.1.178), encoded by dgoK.
- Beta D-Galactose [periplasm] + 0.000642929 prot_pool [cytosol] => D-Galactose [periplasm]. Aldose-1-epimerase (EC 5.1.3.3), encoded by galM.
- H2O + Melibiose + 0.0131878 prot_pool => D-Galactose + D-Glucose in the cytosol. A-galactosidase (melibiose) (EC 3.2.1.22), encoded by melA.
- ATP + D-Mannose => ADP + H+ + D-Mannose 6-phosphate in the cytosol. Hexokinase (D-mannose:ATP) (EC 2.7.1.1, 2.7.1.7), no gene assigned.
- 3,4-dihydroxyphenylacetyl-CoA + H2O + 0.452698 prot_pool => 3-4-Dihydroxyphenylacetate + CoA + H+ in the cytosol. Hydroxyphenylacetyl-CoA thioesterase, encoded by paaI.
- 3-Phosphohydroxypyruvate + H2O + 7.08004 prot_pool => Hydroxypyruvate + Phosphate in the cytosol. 3-phosphohydroxypyruvate phosphatase, encoded by nudL.
- H2O + Lactose + 0.0521877 prot_pool => D-Galactose + D-Glucose in the cytosol. B-galactosidase (EC 3.2.1.23, 3.2.1.108), encoded by lacZ.
- H2O [periplasm] + Lactose [periplasm] + 0.00367989 prot_pool [cytosol] => D-Galactose [periplasm] + D-Glucose [periplasm]. B-galactosidase (EC 3.2.1.23, 3.2.1.108), encoded by bglX.
- L-Lyxose + 0.342584 prot_pool => L-Xylulose in the cytosol. Lyxose isomerase (EC 5.3.1.-), encoded by rhaA.
- D-Malate + NAD+ + 0.201341 prot_pool => CO2 + NADH + Pyruvate in the cytosol. Malate decarboxylating oxidoreductase (decarboxylating) (EC 1.1.1.83), encoded by dmlA.
- H2O + 2(alpha-D-Mannosyl-6-phosphate)-D-glycerate + 5.29997 prot_pool => (R)-Glycerate + D-Mannose 6-phosphate in the cytosol. 2-O-alpha-mannosyl-6-phosphate-D-glycerate hydrolase (EC 3.2.1.170), encoded by mngB.
- H2O + 1-O-methyl-Beta-D-glucuronate + 0.0126754 prot_pool => D-Glucuronate + Methanol in the cytosol. 1-O-Methyl-Beta-D-glucuronidase, encoded by uidA.
- D-Glucuronate + 0.0765122 prot_pool => D-Fructuronate in the cytosol. Glucuronate isomerase (D-glucuronate) (EC 5.3.1.12), encoded by uxaC.
- D-Fructuronate + 0.0765122 prot_pool => D-Glucuronate in the cytosol. Glucuronate isomerase (D-glucuronate) (reversible) (EC 5.3.1.12), encoded by uxaC.
- D-Glucuronate + H2O + H+ + 2.35319 prot_pool => Myo-Inositol + O2 in the cytosol. Myo-Inositol:oxygen oxidoreductase (reversible) (EC 1.13.99.1), encoded by yhiJ.
- Myo-Inositol + O2 + 92.8415 prot_pool => D-Glucuronate + H2O + H+ in the cytosol. Myo-Inositol:oxygen oxidoreductase (EC 1.13.99.1), encoded by yhiJ.
- D-Fructuronate + H+ + NADH + 0.631218 prot_pool => D-Mannonate + NAD+ in the cytosol. Mannonate oxidoreductase (reversible) (EC 1.1.1.57), encoded by uxuB.
- D-Mannonate + NAD+ + 0.816003 prot_pool => D-Fructuronate + H+ + NADH in the cytosol. Mannonate oxidoreductase (EC 1.1.1.57), encoded by uxuB.
- D-Mannonate + 15.3765 prot_pool => 2-Dehydro-3-deoxy-D-gluconate + H2O in the cytosol. D-mannonate hydrolyase (EC 4.2.1.8), encoded by uxuA.
- 2-Phosphoglycolate + H2O + 0.0809368 prot_pool => Glycolate + Phosphate in the cytosol. Phosphoglycolate phosphatase (EC 3.1.3.18), encoded by gph.
- Glycolate + Ubiquinone-8 + 19.7586 prot_pool => Glyoxylate + Ubiquinol-8 in the cytosol. Glycolate oxidase, encoded by glcD and glcE and glcF.
- Glycolate + Menaquinone 8 + 19.7586 prot_pool => Glyoxylate + Menaquinol 8 in the cytosol. Glycolate oxidase, encoded by glcD and glcE and glcF.
- 2-Demethylmenaquinone 8 + Glycolate + 19.7586 prot_pool => 2-Demethylmenaquinol 8 + Glyoxylate in the cytosol. Glycolate oxidase, encoded by glcD and glcE and glcF.
- Phenylhydantoin + H2O + 0.797478 prot_pool => Phenylureidoacetic acid in the cytosol. Phenylhydantoinase, encoded by hyuA.
- 6 H2O [periplasm] + Myo-Inositol hexakisphosphate [periplasm] + 0.00990662 prot_pool [cytosol] => Myo-Inositol [periplasm] + 6 Phosphate [periplasm]. Phytase (periplasm), encoded by appA.
- H+ + D-Lactaldehyde + NADPH + 0.168791 prot_pool => (R)-Propane-1,2-diol + NADP+ in the cytosol. Propane-1,2-diol:NADP+ 1-oxidoreductase (EC 1.1.1), encoded by yahK.
- H+ + NADH + O2 + Phenylpropanoate + 0.229451 prot_pool => Cis-3-(3-carboxyethyl)-3,5-cyclohexadiene-1,2-diol + NAD+ in the cytosol. Phenylpropanoate Dioxygenase (EC 1.14.12.19), encoded by hcaD and hcaE and hcaC and hcaF.
- Cis-3-(3-carboxyethyl)-3,5-cyclohexadiene-1,2-diol + NAD+ + 2.77829 prot_pool => 3-(2,3-Dihydroxyphenyl)propanoate + H+ + NADH in the cytosol. 2,3-dihydroxyphenylpropionate dehydrogenase (EC 1.3.1.87), encoded by hcaB.
- H2O + D-Ribulose 5-phosphate + 0.491624 prot_pool => Phosphate + D-Ribulose in the cytosol. Ribulose-5-Phosphate Phosphatase, encoded by hxpA.
- D-Ribulose + 0.0435918 prot_pool => D Arabinose in the cytosol. L-fucose isomerase (reversible) (EC 5.3.1.3), encoded by fucI.
- D Arabinose + 0.0435918 prot_pool => D-Ribulose in the cytosol. L-fucose isomerase (EC 5.3.1.3), encoded by fucI.
- H2O + 1-(?-D-sulfoquinovosyl)glycerol + 1.50107 prot_pool => Glycerol + Sulphoquinovose in the cytosol. Sulfoquinovosidase, encoded by yihQ.
- Sulphoquinovose + 0.00146398 prot_pool => 6-deoxy-6-sulphofructose in the cytosol. Sulfoquinovose isomerase, encoded by yihS.
- ATP + 6-deoxy-6-sulphofructose + 0.000945637 prot_pool => ADP + H+ + 6-deoxy-6-sulphofructose 1-phosphate in the cytosol. 6-deoxy-6-sulfofructose kinase, encoded by yihV.
- 6-deoxy-6-sulphofructose 1-phosphate + 0.0170521 prot_pool => Dihydroxyacetone phosphate + Sulpholactaldehyde in the cytosol. 6-deoxy-6-sulfofructose-1-phosphate aldolase, encoded by yihT.
- H+ + NADH + Sulpholactaldehyde + 0.403497 prot_pool => 2,3-Dihydroxypropane-1-sulfonate + NAD+ in the cytosol. 3-sulfolactaldehyde reductase, encoded by yihU.
- L-tartrate + 0.0816578 prot_pool => H2O + Oxaloacetate in the cytosol. L(+)-tartrate dehydratase (EC 4.2.1.32), encoded by ttdB and ttdA.
- 2-Oxoglutarate + O2 + Taurine + 10.9125 prot_pool => Aminoacetaldehyde + CO2 + H+ + Sulfite + Succinate in the cytosol. Taurine dioxygenase (EC 1.14.11.17), encoded by tauD.
- H2O [periplasm] + Trehalose [periplasm] + 0.0888289 prot_pool [cytosol] => 2 D-Glucose [periplasm]. Alpha,alpha-trehalase (periplasm) (EC 3.2.1.28), encoded by treA.
- H2O [periplasm] + UDP-N-acetyl-D-galactosamine [periplasm] + 0.0113241 prot_pool [cytosol] => N-Acetyl-D-galactosamine 1-phosphate [periplasm] + 2 H+ [periplasm] + UMP [periplasm]. UDP-N-acetyl-D-galactosamine pyrophosphohydrolase (periplasm) (EC 3.6.1.45), encoded by ushA.
- N-Acetyl-D-galactosamine 1-phosphate + H2O => N-Acetyl-D-galactosamine + Phosphate in the periplasm. N-acetyl-D-galactosamine 1-phosphatase (periplasm) (EC 3.1.3.10), no gene assigned.
- H2O [periplasm] + UDP-N-acetyl-D-glucosamine [periplasm] + 0.0113241 prot_pool [cytosol] => N-Acetyl-D-glucosamine 1-phosphate [periplasm] + 2 H+ [periplasm] + UMP [periplasm]. UDP-N-acetyl-D-glucosamine pyrophosphohydrolase (periplasm) (EC 3.6.1.45), encoded by ushA.
- N-Acetyl-D-glucosamine 1-phosphate + H2O => N-Acetyl-D-glucosamine + Phosphate in the periplasm. N-acetyl-D-glucosamine 1-phosphatase (periplasm) (EC 3.1.3.10), no gene assigned.
- H2O [periplasm] + UDPgalactose [periplasm] + 0.0113241 prot_pool [cytosol] => Alpha-D-Galactose 1-phosphate [periplasm] + 2 H+ [periplasm] + UMP [periplasm]. UDPgalactose pyrophosphohydrolase (EC 3.6.1.45), encoded by ushA.
- Alpha-D-Galactose 1-phosphate [periplasm] + H2O [periplasm] + 0.971909 prot_pool [cytosol] => D-Galactose [periplasm] + Phosphate [periplasm]. D-galactose 1-phosphatase (EC 3.1.3.94), encoded by agp.
- H2O [periplasm] + UDPglucose [periplasm] + 0.0113241 prot_pool [cytosol] => D-Glucose 1-phosphate [periplasm] + 2 H+ [periplasm] + UMP [periplasm]. UDPglucose pyrophosphohydrolase (EC 3.6.1.8, 3.6.1.45, 3.6.1.9), encoded by ushA.
- H2O [periplasm] + UDP-D-glucuronate [periplasm] + 0.0113241 prot_pool [cytosol] => D-Glucuronate 1-phosphate [periplasm] + 2 H+ [periplasm] + UMP [periplasm]. UDP-D-glucuronate pyrophosphohydrolase (periplasm), encoded by ushA.
- D-Glucuronate 1-phosphate + H2O => D-Glucuronate + Phosphate in the periplasm. Glucuronate 1-phosphate phosphatase (periplasm), no gene assigned.
- NAD+ + (-)-Ureidoglycolate + 0.16904 prot_pool => H+ + NADH + Oxalureate in the cytosol. Ureidoglycolate dehydrogenase (EC 1.1.1.154, 1.1.1.350), encoded by allD.
- 3-Hydroxypropanal + H+ + NADPH + 0.187098 prot_pool => 1,3-Propanediol + NADP+ in the cytosol. 1,3-propanediol dehydrogenase, encoded by yqhD.
- 1,3-Propanediol + NADP+ + 0.187098 prot_pool => 3-Hydroxypropanal + H+ + NADPH in the cytosol. 1,3-propanediol dehydrogenase (reversible), encoded by yqhD.
- 3-Hydroxypropanal + H2O + NAD+ + 0.519923 prot_pool => 3-Hydroxypropanoate + 2 H+ + NADH in the cytosol. 3-Hydroxypropanal Dehydrogenase, encoded by puuC.
- H2O + NAD+ + Phenylacetaldehyde + 0.154095 prot_pool => 2 H+ + NADH + Phenylacetic acid in the cytosol. Aldehyde dehydrogenase (phenylacetaldehyde, NAD) (EC 1.2.1.5, 1.2.1.39), encoded by feaB.
- 2 H+ + NADH + Phenylacetic acid + 0.154095 prot_pool => H2O + NAD+ + Phenylacetaldehyde in the cytosol. Aldehyde dehydrogenase (phenylacetaldehyde, NAD) (reversible) (EC 1.2.1.5, 1.2.1.39), encoded by feaB.
- ATP + CoA + Phenylacetic acid + 0.316971 prot_pool => AMP + Phenylacetyl-CoA + Diphosphate in the cytosol. Phenylacetate-CoA ligase (EC 6.2.1.30), encoded by paaK.
- H+ + NADPH + O2 + Phenylacetyl-CoA + 2.9727 prot_pool => H2O + NADP+ + Ring 1,2-epoxyphenylacetyl-CoA in the cytosol. Ring 1,2-phenylacetyl-CoA epoxidase (NADPH), encoded by paaD and paaA and paaE and paaB and paaC.
- Ring 1,2-epoxyphenylacetyl-CoA + 0.125243 prot_pool => 2-oxepin-2(3H)-ylideneacetyl-CoA in the cytosol. Ring 1,2-epoxyphenylacetyl-CoA isomerase (oxepin-CoA forming), encoded by paaG.
- 2-oxepin-2(3H)-ylideneacetyl-CoA + 2 H2O + NADP+ + 0.519964 prot_pool => 3-oxo-5,6-dehydrosuberyl-CoA + 2 H+ + NADPH in the cytosol. Oxepin-CoA hydrolase/ 3-oxo-5,6-dehydrosuberyl-CoA semialdehyde dehydrogenase (NADP+), encoded by paaZ.
- 3-oxo-5,6-dehydrosuberyl-CoA + CoA + 0.211408 prot_pool => 2,3-dehydroadipyl-CoA + Acetyl-CoA in the cytosol. 3-oxo-5,6-dehydrosuberyl-CoA thiolase (EC 2.3.1.223), encoded by paaJ and paaG.
- 2,3-dehydroadipyl-CoA + H2O + 0.00111083 prot_pool => (3S)-3-Hydroxyadipyl-CoA in the cytosol. 2,3-dehydroadipyl-CoA hydratase (EC 4.2.1.17), encoded by paaF.
- (3S)-3-Hydroxyadipyl-CoA + 0.00111083 prot_pool => 2,3-dehydroadipyl-CoA + H2O in the cytosol. 2,3-dehydroadipyl-CoA hydratase (reversible) (EC 4.2.1.17), encoded by paaF.
- (3S)-3-Hydroxyadipyl-CoA + NAD+ + 0.15967 prot_pool => H+ + NADH + 3-Oxoadipyl-CoA in the cytosol. 3-hydroxyadipyl-CoA dehydrogenase (NAD+) (EC 1.1.1.35, 1.1.1.157), encoded by paaH.
- H+ + NADH + 3-Oxoadipyl-CoA + 0.15967 prot_pool => (3S)-3-Hydroxyadipyl-CoA + NAD+ in the cytosol. 3-hydroxyadipyl-CoA dehydrogenase (NAD+) (reversible) (EC 1.1.1.35, 1.1.1.157), encoded by paaH.
- 2-oxepin-2(3H)-ylideneacetyl-CoA + 2.166 prot_pool => Ring 1,2-epoxyphenylacetyl-CoA in the cytosol. Ring 1,2-epoxyphenylacetyl-CoA isomerase (oxepin-CoA forming) (reversible), encoded by paaG.
- H2O + Phenylacetyl-CoA + 0.421182 prot_pool => CoA + H+ + Phenylacetic acid in the cytosol. Phenylacetyl-CoA thioesterase, encoded by paaI.
- L-Arabinose + 0.00425926 prot_pool => L-Ribulose in the cytosol. L-arabinose isomerase (EC 5.3.1.4, 5.3.1.5), encoded by araA.
- L-Ribulose + 0.064444 prot_pool => L-Arabinose in the cytosol. L-arabinose isomerase (reversible) (EC 5.3.1.4, 5.3.1.5), encoded by araA.
- ATP + L-Ribulose + 0.212115 prot_pool => ADP + H+ + L-Ribulose 5-phosphate in the cytosol. L-ribulokinase (L-ribulose) (EC 2.7.1.16), encoded by araB.
- 2-Deoxy-D-ribose 5-phosphate + 0.241218 prot_pool => Acetaldehyde + Glyceraldehyde 3-phosphate in the cytosol. Deoxyribose-phosphate aldolase (EC 4.1.2.4), encoded by deoC.
- L-Fucose + 0.0435918 prot_pool => L-fuculose in the cytosol. L-fucose isomerase (EC 5.3.1.3), encoded by fucI.
- L-fuculose + 0.0435918 prot_pool => L-Fucose in the cytosol. L-fucose isomerase (reversible) (EC 5.3.1.3), encoded by fucI.
- ATP + L-fuculose + 1.20805 prot_pool => ADP + L-Fuculose 1-phosphate + H+ in the cytosol. L-fuculokinase (EC 2.7.1.51), encoded by fucK.
- Formyl-CoA(4-) + Oxalate + 2.546 prot_pool => Formate + Oxalyl-CoA in the cytosol. Formyl-CoA Transferase (EC 2.8.3.16), encoded by frc.
- Formate + Oxalyl-CoA + 2.546 prot_pool => Formyl-CoA(4-) + Oxalate in the cytosol. Formyl-CoA Transferase (reversible) (EC 2.8.3.16), encoded by frc.
- H+ + Oxalyl-CoA + 0.277233 prot_pool => CO2 + Formyl-CoA(4-) in the cytosol. Oxalyl-CoA decarboxylase (EC 4.1.1.8), encoded by oxc.
- Psicoselysine + 2.46379 prot_pool => Fructoselysine in the cytosol. Fructoselysine 3-epimerase, encoded by frlC.
- Fructoselysine + 2.4366 prot_pool => Psicoselysine in the cytosol. Fructoselysine 3-epimerase (reversible), encoded by frlC.
- ATP + Fructoselysine + 1.36218 prot_pool => ADP + Fructoselysine Phosphate + H+ in the cytosol. Fructoselysine Kinase, encoded by frlD.
- Gamma-glutamyl-gamma-butyraldehyde + H2O + NADP+ + 0.519923 prot_pool => Gamma-glutamyl-gamma aminobutyric acid + 2 H+ + NADPH in the cytosol. Gamma-glutamyl-gamma aminobutyric acid dehydrogenase (EC 1.2.1.-), encoded by puuC.
- Gamma-glutamyl-gamma aminobutyric acid + 2 H+ + NADPH + 0.519923 prot_pool => Gamma-glutamyl-gamma-butyraldehyde + H2O + NADP+ in the cytosol. Gamma-glutamyl-gamma aminobutyric acid dehydrogenase (reversible) (EC 1.2.1.-), encoded by puuC.
- Gamma-glutamyl-gamma aminobutyric acid + H2O + 0.789625 prot_pool => 4-Aminobutanoate + L-Glutamate in the cytosol. Gamma-glutamyl-gamma-aminobutyric acid hydrolase (EC 3.5.1.94), encoded by puuD.
- ATP + L-Glutamate + Putrescine + 2.48677 prot_pool => ADP + Gamma-glutamyl-putrescine + H+ + Phosphate in the cytosol. Gamma glutamyl putrescine synthase (EC 6.3.1.11), encoded by puuA.
- Gamma-glutamyl-putrescine + H2O + O2 + 0.696165 prot_pool => Gamma-glutamyl-gamma-butyraldehyde + Hydrogen peroxide + Ammonium in the cytosol. Gamma glutamyl putrescine oxidase, encoded by puuB.
- Galactitol 1-phosphate + NAD+ + 0.069308 prot_pool => H+ + NADH + D-Tagatose 6-phosphate in the cytosol. Galactitol-1-phosphate dehydrogenase (EC 1.1.1.251), encoded by gatD.
- H+ + NADH + D-Tagatose 6-phosphate + 0.146504 prot_pool => Galactitol 1-phosphate + NAD+ in the cytosol. Galactitol-1-phosphate dehydrogenase (reversible) (EC 1.1.1.251), encoded by gatD.
- ATP + D-Tagatose 6-phosphate + 0.156102 prot_pool => ADP + H+ + D-Tagatose 1,6-biphosphate in the cytosol. Phosphofructokinase (EC 2.7.1.11, 2.7.1.144, 2.7.1.56), encoded by pfkA.
- 2-Deoxy-D-ribose 1-phosphate + 0.0712428 prot_pool => 2-Deoxy-D-ribose 5-phosphate in the cytosol. Phosphopentomutase 2 (deoxyribose) (EC 5.4.2.7), encoded by deoB.
- 2-Deoxy-D-ribose 5-phosphate + 0.113212 prot_pool => 2-Deoxy-D-ribose 1-phosphate in the cytosol. Phosphopentomutase 2 (deoxyribose) (reversible) (EC 5.4.2.7), encoded by deoB.
- L-Rhamnose + 0.0350557 prot_pool => L-Rhamnulose in the cytosol. L-rhamnose isomerase (EC 5.3.1.14), encoded by rhaA.
- L-Rhamnulose + 0.0076359 prot_pool => L-Rhamnose in the cytosol. L-rhamnose isomerase (reversible) (EC 5.3.1.14), encoded by rhaA.
- ATP + L-Rhamnulose + 0.613539 prot_pool => ADP + H+ + L-Rhamnulose 1-phosphate in the cytosol. Rhamnulokinase (EC 2.7.1.5), encoded by rhaB.
- D-Xylose + 2.76344 prot_pool => D-Xylulose in the cytosol. Xylose isomerase (EC 5.3.1.5), encoded by xylA.
- D-Xylulose + 2.76344 prot_pool => D-Xylose in the cytosol. Xylose isomerase (reversible) (EC 5.3.1.5), encoded by xylA.